Fatty acid degradation - Pseudomonas solani PSBB082
KEGG pathway psob00071
Organism: Pseudomonas solani PSBB082 (Prokaryotes > Bacteria > other Gammaproteobacteria > Pseudomonas)
Projected from a reference pathway through KEGG orthologs, so not all of it need apply to this organism.
Only part of this genome's gene assignments is listed here.
Class: Metabolism > Lipid metabolism

beta-Oxidation (module M00087, complete in this genome)
(1) Palmitoyl-CoA => trans-Hexadec-2-enoyl-CoA. Reaction R01279.
(2) trans-Hexadec-2-enoyl-CoA <=> (S)-3-Hydroxyhexadecanoyl-CoA. (S)-3-Hydroxyhexadecanoyl-CoA <=> trans-Hexadec-2-enoyl-CoA + H2O (R04738, EC 4.2.1.17). Catalysed by 3-hydroxyacyl-CoA dehydrogenase / enoyl-CoA hydratase / 3-hydroxybutyryl-CoA epimerase / enoyl-CoA isomerase: fadB (ACSC9U_16380).
(3) (S)-3-Hydroxyhexadecanoyl-CoA <=> 3-Oxopalmitoyl-CoA. (S)-3-Hydroxyhexadecanoyl-CoA + NAD+ <=> 3-Oxopalmitoyl-CoA + NADH + H+ (R04737, EC 1.1.1.35). Catalysed by 3-hydroxyacyl-CoA dehydrogenase / enoyl-CoA hydratase / 3-hydroxybutyryl-CoA epimerase / enoyl-CoA isomerase: fadB.
(4) 3-Oxopalmitoyl-CoA <=> Tetradecanoyl-CoA + Acetyl-CoA. Tetradecanoyl-CoA + Acetyl-CoA <=> CoA + 3-Oxopalmitoyl-CoA (R03991, EC 2.3.1.16). Catalysed by acetyl-CoA acyltransferase: fadA (ACSC9U_16375).
(5) Tetradecanoyl-CoA => trans-Tetradec-2-enoyl-CoA. Reaction R03990.
(6) trans-Tetradec-2-enoyl-CoA <=> (S)-3-Hydroxytetradecanoyl-CoA. (S)-3-Hydroxytetradecanoyl-CoA <=> trans-Tetradec-2-enoyl-CoA + H2O (R04740, EC 4.2.1.17). Catalysed by 3-hydroxyacyl-CoA dehydrogenase / enoyl-CoA hydratase / 3-hydroxybutyryl-CoA epimerase / enoyl-CoA isomerase: fadB.
(7) (S)-3-Hydroxytetradecanoyl-CoA <=> 3-Oxotetradecanoyl-CoA. (S)-3-Hydroxytetradecanoyl-CoA + NAD+ <=> 3-Oxotetradecanoyl-CoA + NADH (R04739, EC 1.1.1.35). Catalysed by 3-hydroxyacyl-CoA dehydrogenase / enoyl-CoA hydratase / 3-hydroxybutyryl-CoA epimerase / enoyl-CoA isomerase: fadB.
(8) 3-Oxotetradecanoyl-CoA <=> Lauroyl-CoA + Acetyl-CoA. Lauroyl-CoA + Acetyl-CoA <=> CoA + 3-Oxotetradecanoyl-CoA (R03858, EC 2.3.1.16). Catalysed by acetyl-CoA acyltransferase: fadA.
(9) Lauroyl-CoA => 2-trans-Dodecenoyl-CoA. Reaction R03857.
(10) 2-trans-Dodecenoyl-CoA <=> (S)-3-Hydroxydodecanoyl-CoA. (S)-3-Hydroxydodecanoyl-CoA <=> 2-trans-Dodecenoyl-CoA + H2O (R04170, EC 4.2.1.17). Catalysed by 3-hydroxyacyl-CoA dehydrogenase / enoyl-CoA hydratase / 3-hydroxybutyryl-CoA epimerase / enoyl-CoA isomerase: fadB.
(11) (S)-3-Hydroxydodecanoyl-CoA <=> 3-Oxododecanoyl-CoA. (S)-3-Hydroxydodecanoyl-CoA + NAD+ <=> 3-Oxododecanoyl-CoA + NADH + H+ (R04741, EC 1.1.1.35). Catalysed by 3-hydroxyacyl-CoA dehydrogenase / enoyl-CoA hydratase / 3-hydroxybutyryl-CoA epimerase / enoyl-CoA isomerase: fadB.
(12) 3-Oxododecanoyl-CoA <=> Decanoyl-CoA + Acetyl-CoA. Decanoyl-CoA + Acetyl-CoA <=> CoA + 3-Oxododecanoyl-CoA (R04742, EC 2.3.1.16). Catalysed by acetyl-CoA acyltransferase: fadA.
(13) Decanoyl-CoA => trans-Dec-2-enoyl-CoA. Reaction R04754.
(14) trans-Dec-2-enoyl-CoA <=> (S)-Hydroxydecanoyl-CoA. (S)-Hydroxydecanoyl-CoA <=> trans-Dec-2-enoyl-CoA + H2O (R04744, EC 4.2.1.17). Catalysed by 3-hydroxyacyl-CoA dehydrogenase / enoyl-CoA hydratase / 3-hydroxybutyryl-CoA epimerase / enoyl-CoA isomerase: fadB.
(15) (S)-Hydroxydecanoyl-CoA <=> 3-Oxodecanoyl-CoA. Reaction R04743.
(16) 3-Oxodecanoyl-CoA <=> Octanoyl-CoA + Acetyl-CoA. Octanoyl-CoA + Acetyl-CoA <=> CoA + 3-Oxodecanoyl-CoA (R03778, EC 2.3.1.16). Catalysed by acetyl-CoA acyltransferase: fadA.
(17) Octanoyl-CoA => trans-Oct-2-enoyl-CoA. Reaction R03777.
(18) trans-Oct-2-enoyl-CoA <=> (S)-3-Hydroxyoctanoyl-CoA. (S)-3-Hydroxyoctanoyl-CoA <=> trans-Oct-2-enoyl-CoA + H2O (R04746, EC 4.2.1.17). Catalysed by 3-hydroxyacyl-CoA dehydrogenase / enoyl-CoA hydratase / 3-hydroxybutyryl-CoA epimerase / enoyl-CoA isomerase: fadB.
(19) (S)-3-Hydroxyoctanoyl-CoA <=> 3-Oxooctanoyl-CoA. (S)-3-Hydroxyoctanoyl-CoA + NAD+ <=> 3-Oxooctanoyl-CoA + NADH + H+ (R04745, EC 1.1.1.35). Catalysed by 3-hydroxyacyl-CoA dehydrogenase / enoyl-CoA hydratase / 3-hydroxybutyryl-CoA epimerase / enoyl-CoA isomerase: fadB.
(20) 3-Oxooctanoyl-CoA <=> Hexanoyl-CoA + Acetyl-CoA. Hexanoyl-CoA + Acetyl-CoA <=> CoA + 3-Oxooctanoyl-CoA (R04747, EC 2.3.1.16). Catalysed by acetyl-CoA acyltransferase: fadA.
(21) Hexanoyl-CoA => trans-Hex-2-enoyl-CoA. Reaction R04751.
(22) trans-Hex-2-enoyl-CoA <=> (S)-Hydroxyhexanoyl-CoA. (S)-Hydroxyhexanoyl-CoA <=> trans-Hex-2-enoyl-CoA + H2O (R04749, EC 4.2.1.17). Catalysed by 3-hydroxyacyl-CoA dehydrogenase / enoyl-CoA hydratase / 3-hydroxybutyryl-CoA epimerase / enoyl-CoA isomerase: fadB.
(23) (S)-Hydroxyhexanoyl-CoA <=> 3-Oxohexanoyl-CoA. (S)-Hydroxyhexanoyl-CoA + NAD+ <=> 3-Oxohexanoyl-CoA + NADH + H+ (R04748, EC 1.1.1.35). Catalysed by 3-hydroxyacyl-CoA dehydrogenase / enoyl-CoA hydratase / 3-hydroxybutyryl-CoA epimerase / enoyl-CoA isomerase: fadB.
(24) 3-Oxohexanoyl-CoA <=> Butanoyl-CoA + Acetyl-CoA. Acetyl-CoA + Butanoyl-CoA <=> CoA + 3-Oxohexanoyl-CoA (R01177, EC 2.3.1.16). Catalysed by acetyl-CoA acyltransferase: fadA.
(25) Butanoyl-CoA => Crotonoyl-CoA. Reaction R01175.
(26) Crotonoyl-CoA <=> (S)-3-Hydroxybutanoyl-CoA. (S)-3-Hydroxybutanoyl-CoA <=> Crotonoyl-CoA + H2O (R03026, EC 4.2.1.17). Catalysed by 3-hydroxyacyl-CoA dehydrogenase / enoyl-CoA hydratase / 3-hydroxybutyryl-CoA epimerase / enoyl-CoA isomerase: fadB.
(27) (S)-3-Hydroxybutanoyl-CoA <=> Acetoacetyl-CoA. (S)-3-Hydroxybutanoyl-CoA + NAD+ <=> Acetoacetyl-CoA + NADH + H+ (R01975, EC 1.1.1.35). Catalysed by 3-hydroxyacyl-CoA dehydrogenase / enoyl-CoA hydratase / 3-hydroxybutyryl-CoA epimerase / enoyl-CoA isomerase: fadB.
(28) Acetoacetyl-CoA <=> Acetyl-CoA. 2 Acetyl-CoA <=> CoA + Acetoacetyl-CoA (R00238, EC 2.3.1.16). Catalysed by acetyl-CoA acyltransferase: fadA.

Further reactions
- Hexadecanoic acid <=> Palmitoyl-CoA. ATP + Hexadecanoic acid + CoA <=> AMP + Palmitoyl-CoA + Diphosphate (R01280, EC 6.2.1.3). Catalysed by long-chain-fatty-acid---CoA ligase: fadD1 (ACSC9U_17815), fadD2 (ACSC9U_17820).
- (S)-3-Hydroxybutanoyl-CoA <=> (R)-3-Hydroxybutanoyl-CoA (R03276, EC 5.1.2.3). Catalysed by 3-hydroxyacyl-CoA dehydrogenase / enoyl-CoA hydratase / 3-hydroxybutyryl-CoA epimerase / enoyl-CoA isomerase: fadB.
- cis,cis-3,6-Dodecadienoyl-CoA <=> trans,cis-Lauro-2,6-dienoyl-CoA (R04756, EC 5.3.3.8). Catalysed by 3-hydroxyacyl-CoA dehydrogenase / enoyl-CoA hydratase / 3-hydroxybutyryl-CoA epimerase / enoyl-CoA isomerase: fadB.

Modules complete in this genome
- beta-Oxidation, acyl-CoA synthesis (M00086)
- beta-Oxidation (M00087)
